ricinoleate biosynthesis in an organism or community that the file does not name
Subsystem of filtered-Reactions.tbl (DriesClose/Validation-PaRMMoSaHN), a genome-scale metabolic model of an organism or community that the file does not name. It holds 4 reactions and 1 gene.

1. CDP-choline:1,2-diacyl-sn-glycerol cholinephosphotransferase, EC 2.7.8.2, 2.7.8.16
   CDPcholine + 1,2-Diacyl-sn-glycerol => H+ + CMP + Lecithin  (cytosol)
   Genes: MAHDIM_10180

2. CDP-choline:1-alkyl-2-acetylglycerol cholinephosphotransferase, EC 2.7.8.2, 2.7.8.16
   CDPcholine + 1-Alkyl-2-acetyl-sn-glycerol <=> H+ + CMP + 2-Acetyl-1-alkyl-sn-glycero-3-phosphocholine  (cytosol)
   Genes: MAHDIM_10180

3. CMP-N-trimethyl-2-aminoethylphosphonate:1,2-diacylglycerol cholinephosphotransferase, EC 2.7.8.2, 2.7.8.16
   1,2-Diacyl-sn-glycerol + CMP-2-trimethylaminoethylphosphonate <=> H+ + CMP + Diacylglyceryl-2-trimethylaminoethylphosphonate  (cytosol)
   Genes: MAHDIM_10180

4. rxn07266, EC 2.7.8.2, 2.7.8.16
   CDPcholine + 1-Alkyl-2-acylglycerol <=> H+ + CMP + 1-Radyl-2-acyl-sn-glycero-3-phosphocholine  (cytosol)
   Genes: MAHDIM_10180